56425.4 (emmamglass/ProbioticsAndWomensHealth): Penicillin and cephalosporin biosynthesis
Organism: Mycobacterium bohemicum
3 reactions and 3 genes.
The model file names no subsystems; reactions are grouped by the subsystem or pathway that their identifiers have in BiGG, VMH, KEGG or MetaCyc, so a group may be only a fragment of its pathway.
Identifiers like iva:Isova_2514 are KEGG genes, often of other species, which seem to stand in for this genome's matching genes.

reaction | equation | compartment | EC | gene rule | PMID
rxn02196_c: Cephalosporin-C acetylhdrolase | Cephalosporin C + H2O <=> Deacetylcephalosporin C + Acetate + H+ | cytosol | 3.1.1.41 | iva:Isova_2514 | -
rxn05110_c: cephalosporin C:oxygen oxidoreductase (deaminating) | H2O + O2 + Cephalosporin C => 7-(5-Carboxyl-5-oxopentanyl)aminocephalosporinate + NH3 + H2O2 | cytosol | 1.4.3.3 | mfj:MFLOJ_05330 | -
rxn19004_c: N-(5-Amino-5-Carboxypentanoyl)-L-Cysteinyl-D-Valine Synthase | H2O + 3 ATP + L-Cysteine + L-Valine + L-2-Aminoadipate => ACV + 3 PPi + 3 AMP + 6 H+ | cytosol | 6.3.2.26 | sct:SCAT_5684 | -

Genes: iva:Isova_2514, mfj:MFLOJ_05330, sct:SCAT_5684